Path2Models BMID000000142792: Sulfur metabolism
Organism: Chlamydia trachomatis L1/224
5 reactions and 2 genes.
The model assigns no subsystems; reactions are grouped by the KEGG pathway of their KEGG reaction, so a group may be only a fragment of its pathway. Arrows are two-way because the pipeline did not curate directions.

reaction | equation | compartment | EC | gene rule | PMID
3'-Phospho-5'-adenylyl sulfate 3'-phosphohydrolase | H2O + 3'-phosphoadenosine-5'-phosphosulfate ⇌ adenosine 5'-phosphosulfate + phosphate | intracellular | 3.1.3.7 | L1224_00823 | -
ATP:adenylylsulfate 3'-phosphotransferase | H(+) + 3'-phosphoadenosine-5'-phosphosulfate + ADP ⇌ adenosine 5'-phosphosulfate + ATP | intracellular | 2.7.1.25 | L1224_00823 | -
hydrogen-sulfide:NADP+ oxidoreductase | 3 H2O + 3 NADP(+) + hydrogen sulfide ⇌ 3 H(+) + 3 NADPH + HSO(3)(-) | intracellular | 1.8.1.2, 1.8.2.2 | L1224_00454 | -
Hydrogen-sulfide:ferredoxin oxidoreductase | 8 H(+) + 3 reduced ferredoxin + HSO(3)(-) ⇌ 3 oxidized ferredoxin + 3 H2O + hydrogen sulfide | intracellular | 1.8.7.1 | L1224_00454 | -
hydrogen-sulfide:acceptor oxidoreductase | 3 H2O + hydrogen sulfide + an oxidized electron acceptor ⇌ 6 H(+) + AH2 + HSO(3)(-) | intracellular | 1.8.99.1 | L1224_00454 | -